Acidovorax_sp__Leaf84_SEED_model (roschlec/phdproject): Ubiquinone and other terpenoid-quinone biosynthesis
Organism: Acidovorax sp. Leaf84
16 reactions and 29 genes.
The model file names no subsystems; reactions are grouped by the subsystem or pathway that their identifiers have in BiGG, VMH, KEGG or MetaCyc, so a group may be only a fragment of its pathway.

1. rxn03397_c0, EC 2.1.1.201
   S-Adenosyl-L-methionine + 2-Octaprenyl-6-methoxy-1,4-benzoquinone => S-Adenosyl-homocysteine + H+ + 2-Octaprenyl-3-methyl-6-methoxy-1,4-benzoquinone  (cytosol_0)
   Genes: fig|1736240.5.peg.2319

2. 2 Octaprenyl 3 methyl 6 methoxy 1 4 benzoquinone NADPH2 oxygen oxidoreductase, EC 1.14.13.-
   NADPH + O2 + H+ + 2-Octaprenyl-3-methyl-6-methoxy-1,4-benzoquinone => H2O + NADP + 2-Octaprenyl-3-methyl-5-hydroxy-6-methoxy-1,4-benzoquinone  (cytosol_0)
   Genes: fig|1736240.5.peg.3159 or fig|1736240.5.peg.262 or fig|1736240.5.peg.2126

3. 3-demethylubiquinone-9 3-o-methyltransferase, EC 2.1.1.64
   S-Adenosyl-L-methionine + 2-Octaprenyl-3-methyl-5-hydroxy-6-methoxy-1,4-benzoquinone => S-Adenosyl-homocysteine + Ubiquinone-8 + H+  (cytosol_0)
   Genes: unknown gene

4. L-Tyrosine:2-oxoglutarate aminotransferase, EC 2.6.1.1, 2.6.1.5, 2.6.1.57
   2-Oxoglutarate + L-Tyrosine <=> L-Glutamate + p-hydroxyphenylpyruvate  (cytosol_0)
   Genes: (fig|1736240.5.peg.1759 or fig|1736240.5.peg.3918 or fig|1736240.5.peg.2248 or fig|1736240.5.peg.3783 or fig|1736240.5.peg.4288 or fig|1736240.5.peg.2801 or fig|1736240.5.peg.3405 or fig|1736240.5.peg.2535 or fig|1736240.5.peg.408 or fig|1736240.5.peg.1942 or fig|1736240.5.peg.4214 or fig|1736240.5.peg.4900) or (fig|1736240.5.peg.2251 and unknown gene)

5. 4 Hydroxyphenylpyruvate oxygen oxidoreductase hydroxylating decarboxylating, EC 1.13.11.27
   O2 + p-hydroxyphenylpyruvate <=> CO2 + Homogentisate  (cytosol_0)
   Genes: (fig|1736240.5.peg.595 or fig|1736240.5.peg.1165 or fig|1736240.5.peg.596) or (fig|1736240.5.peg.596 or fig|1736240.5.peg.1165 or fig|1736240.5.peg.595)

6. rxn04674, EC 2.1.1.163
   S-Adenosyl-L-methionine + Demethylphylloquinone => S-Adenosyl-homocysteine + H+ + Vitamin K1  (cytosol_0)
   Genes: fig|1736240.5.peg.2319

7. Chorismate hydroxymutase, EC 5.4.4.2, 5.4.99.6
   Chorismate => Isochorismate  (cytosol_0)
   Genes: unknown gene

8. 1R 6R 6 hydroxy 2 succinylcyclohexa 2 4 diene 1 carboxylate hydrolyase 2 succinylbenzoate forming, EC 4.2.1.113
   SHCHC => Succinylbenzoate + H2O  (cytosol_0)
   Genes: unknown gene

9. O-Succinylbenzoate:CoA ligase (AMP-forming), EC 6.2.1.26
   ATP + CoA + Succinylbenzoate => PPi + AMP + H+ + Succinylbenzoyl-CoA  (cytosol_0)
   Genes: fig|1736240.5.peg.4182

10. 4 2 carboxyphenyl 4 oxobutanoyl CoA dehydratase cyclizing, EC 4.1.3.36
   H+ + Succinylbenzoyl-CoA => H2O + 1,4-Dihydroxy-2-naphthoyl-CoA  (cytosol_0)
   Genes: fig|1736240.5.peg.1715 or fig|1736240.5.peg.1885 or fig|1736240.5.peg.5123 or fig|1736240.5.peg.4369 or fig|1736240.5.peg.5122

11. chorismate pyruvate-lyase (4-hydroxybenzoate-forming), EC 4.1.3.40
   Chorismate => 4-Hydroxybenzoate + Pyruvate  (cytosol_0)
   Genes: unknown gene

12. solanesyl-diphosphate:4-hydroxybenzoate nonaprenyltransferase, EC 2.5.1.39
   4-Hydroxybenzoate + Solanesyl diphosphate <=> PPi + H+ + Nonaprenyl-4-hydroxybenzoate  (cytosol_0)
   Genes: fig|1736240.5.peg.4048

13. all trans octaprenyl diphosphate 4 hydroxybenzoate 3 octaprenyltransferase, EC 2.5.1.-, 2.5.1.39
   4-Hydroxybenzoate + Farnesylfarnesylgeraniol => PPi + H+ + 3-Octaprenyl-4-hydroxybenzoate  (cytosol_0)
   Genes: fig|1736240.5.peg.4048

14. 3 octaprenyl 4 hydroxybenzoate carboxy lyase, EC 4.1.1.-
   H+ + 3-Octaprenyl-4-hydroxybenzoate => CO2 + 2-Octaprenylphenol  (cytosol_0)
   Genes: unknown gene

15. rxn03394, EC 1.14.13.-
   NADPH + O2 + H+ + 2-Octaprenylphenol => H2O + NADP + 2-Octaprenyl-6-hydroxyphenol  (cytosol_0)
   Genes: fig|1736240.5.peg.2322 or fig|1736240.5.peg.3988

16. S adenosyl L methionine 3 all trans octaprenylbenzene 1 2 diol 2 O methyltransferase, EC 2.1.1.222
   S-Adenosyl-L-methionine + 2-Octaprenyl-6-hydroxyphenol => S-Adenosyl-homocysteine + 2-Octaprenyl-6-methoxyphenol + H+  (cytosol_0)
   Genes: unknown gene